One subsystem of Path2Models BMID000000142023, a genome-scale metabolic model of Lactobacillus rhamnosus (strain ATCC 53103 / GG): 13 reactions and 16 genes.
The model assigns no subsystems; reactions are grouped by the KEGG pathway of their KEGG reaction, so a group may be only a fragment of its pathway. Arrows are two-way because the pipeline did not curate directions.

1. D-glucose-6-phosphate:NADP+ 1-oxidoreductase, EC 1.1.1.49
   H(+) + 6-O-phosphono-D-glucono-1,5-lactone + NADPH ⇌ NADP(+) + beta-D-glucose 6-phosphate(2-)  (intracellular)
   Genes: LGG_00760 or MetaCyc_GCGS_743_MONOMER

2. 6-phospho-D-gluconate:NADP+ 2-oxidoreductase (decarboxylating), EC 1.1.1.-, 1.1.1.44
   CO(2) + D-ribulose 5-phosphate(2-) + NADPH ⇌ 6-phosphonatooxy-D-gluconate + NADP(+)  (intracellular)
   Genes: LGG_00274 or LGG_01727 or MetaCyc_GCGS_270_MONOMER or MetaCyc_GCGS_1708_MONOMER

3. glutathione:NADP+ oxidoreductase, EC 1.6.4.2, 1.8.1.7
   H(+) + glutathione disulfide(2-) + NADPH ⇌ NADP(+) + 2 glutathione  (intracellular)
   Genes: LGG_02615 or MetaCyc_GCGS_2580_MONOMER

4. glutathione:hydrogen-peroxide oxidoreductase, EC 1.11.1.9
   hydrogen peroxide + 2 glutathione ⇌ glutathione disulfide(2-) + 2 H2O  (intracellular)
   Genes: LGG_00856 or MetaCyc_GCGS_853_MONOMER

5. glutathione:lipid-hydroperoxide oxidoreductase, EC 1.11.1.12
   lipid + glutathione disulfide(2-) + 2 H2O ⇌ alkyl hydroperoxide + 2 glutathione  (intracellular)
   Genes: MetaCyc_GCGS_853_MONOMER

6. glutathione:L-amino-acid 5-glutamyltransferase, EC 2.3.2.2
   H(+) + an L-amino acid + glutathione ⇌ 5-L-glutamyl amino acid + L-cysteinylglycine  (intracellular)

7. (5-L-Glutamyl)-L-amino-acid 5-glutamyltransferase (cyclizing), EC 2.3.2.4
   H(+) + an L-amino acid + 5-oxo-L-prolinate ⇌ 5-L-glutamyl amino acid  (intracellular)

8. L-cysteinylglycine dipeptidase, EC 3.4.11.1, 3.4.11.2, 3.4.11.23, 3.4.13.-, 3.4.13.18, 3.4.13.3
   H2O + L-cysteinylglycine ⇌ glycine + L-cysteine zwitterion  (intracellular)
   Genes: LGG_00554

9. L-glutamate:L-cysteine gamma-ligase (ADP-forming), EC 6.3.2.2
   H(+) + L-gamma-glutamyl-L-cysteinate(1-) + ADP + phosphate ⇌ ATP + L-cysteine zwitterion + L-glutamate  (intracellular)
   Genes: LGG_01213 or MetaCyc_GCGS_1202_MONOMER

10. 5-oxo-L-proline amidohydrolase (ATP-hydrolysing), EC 3.5.2.9
   2 H2O + ATP + 5-oxo-L-prolinate ⇌ H(+) + ADP + L-glutamate + phosphate  (intracellular)
   Genes: MetaCyc_GCGS_2062_MONOMER

11. R04951, EC 3.4.11.1, 3.4.11.2, 3.4.11.23, 3.4.13.-
   H2O + R-S-Cysteinylglycine ⇌ S-alkyl-L-cysteine + glycine  (intracellular)
   Genes: LGG_00554

12. gamma-L-glutamyl-L-cysteine:glycine ligase (ADP-forming), EC 6.3.2.3
   H(+) + glutathione + ADP + phosphate ⇌ glycine + ATP + L-gamma-glutamyl-L-cysteinate(1-)  (intracellular)
   Genes: MetaCyc_GCGS_1202_MONOMER

13. L-ornithine carboxy-lyase (putrescine-forming), EC 4.1.1.17
   H(+) + L-ornithinium(1+) ⇌ putrescine + CO(2)  (intracellular)
   Genes: LGG_01698 or MetaCyc_GCGS_1679_MONOMER

Genes: LGG_00274, LGG_01727, MetaCyc_GCGS_270_MONOMER, MetaCyc_GCGS_1708_MONOMER, LGG_00760, MetaCyc_GCGS_743_MONOMER, LGG_01698, MetaCyc_GCGS_1679_MONOMER, LGG_00554, LGG_00856, MetaCyc_GCGS_853_MONOMER, LGG_01213, MetaCyc_GCGS_1202_MONOMER, LGG_02615, MetaCyc_GCGS_2580_MONOMER, MetaCyc_GCGS_2062_MONOMER

Subsystem: Glutathione metabolism